Terrisporobacter.1_gf (freiburgermsu/MSCommunity): Glycerophospholipid metabolism
Organism: an organism or community that the file does not name
8 reactions and 4 genes.
The model file names no subsystems; reactions are grouped by the subsystem or pathway that their identifiers have in BiGG, VMH, KEGG or MetaCyc, so a group may be only a fragment of its pathway.

reaction | equation | compartment | EC | gene rule | PMID
sn-Glycero-3-phosphocholine glycerophosphohydrolase | H2O + Glycerophosphocholine -> H+ + Glycerol-3-phosphate + Choline | cytosol | 3.1.4.2, 3.1.4.46 | a039c1ac15b3f4bc5cf1db8a5f1cc0fd_530 | -
sn-Glycerol-3-phosphate:NADP+ 2-oxidoreductase | NADP + Glycerol-3-phosphate <-> NADPH + H+ + Glycerone-phosphate | cytosol | 1.1.1.94 | a039c1ac15b3f4bc5cf1db8a5f1cc0fd_269 | -
sn-Glycerol-3-phosphate:NAD+ 2-oxidoreductase | NAD + Glycerol-3-phosphate <-> NADH + H+ + Glycerone-phosphate | cytosol | 1.1.1.8, 1.1.1.94 | a039c1ac15b3f4bc5cf1db8a5f1cc0fd_269 | -
sn-Glycerol-1-phosphate:NAD 2-oxidoreductase | NAD + DL-Glyceryl 1-phosphate <-> NADH + 2 H+ + Glycerone-phosphate | cytosol | 1.1.1.261 | a039c1ac15b3f4bc5cf1db8a5f1cc0fd_5407 | -
CTP:sn-glycerol-3-phosphate cytidylyltransferase | CTP + Glycerol-3-phosphate -> PPi + CDPglycerol | cytosol | 2.7.7.39 | a039c1ac15b3f4bc5cf1db8a5f1cc0fd_71 | -
CDPglycerol phosphoglycerohydrolase | CMP + 2 H+ + Glycerol-3-phosphate -> H2O + CDPglycerol | cytosol | 3.6.1.16 | - | -
sn-Glycerol-3-phosphate:(acceptor) 2-oxidoreductase | FAD + H+ + Glycerol-3-phosphate -> Glycerone-phosphate + FADH2 | cytosol | 1.1.5.3, 1.1.99.5 | - | -
sn-Glycero-3-phosphoethanolamine glycerophosphohydrolase | H2O + Glycerophosphoethanolamine -> H+ + Glycerol-3-phosphate + Aminoethanol | cytosol | 3.1.4.2, 3.1.4.46 | a039c1ac15b3f4bc5cf1db8a5f1cc0fd_530 | -